Glyoxylate and dicarboxylate metabolism in Escherichia coli KTE102
Subsystem of AGORA2 Escherichia coli KTE102, a genome-scale metabolic model of Escherichia coli KTE102, version 2.01. It holds 16 reactions and 38 genes.

reaction | equation | compartment | EC | gene rule | PMID
2H3OGL: 2-Hydroxy-3-oxoadipate glyoxylate-lyase (carboxylating) | 2-Hydroxy-3-oxoadipate + CO2 <-> 2-Oxoglutarate + glyoxylate + H+ | cytosol | - | A1WO_RS04855 | -
GLXCL: glyoxalate carboligase | 2 glyoxylate + H+ -> 2-Hydroxy-3-oxopropanoate + CO2 | cytosol | 4.1.1.47 | A1WO_RS13845 or WP_001096878.1 | -
HPYRI: hydroxypyruvate isomerase | 3-hydroxypyruvate <-> 2-Hydroxy-3-oxopropanoate | cytosol | 5.3.1.22 | A1WO_RS02515 or WP_000943556.1 or A1WO_RS13840 | -
TRSAR: tartronate semialdehyde reductase irreversible | 2-Hydroxy-3-oxopropanoate + H+ + NADH -> D-glycerate + NAD+ | cytosol | - | (A1WO_RS13835 or WP_001303675.1 or A1WO_RS00795 or WP_000765839.1) or (A1WO_RS00795 or WP_000765839.1 or WP_001303675.1 or A1WO_RS13835) | -
GLYCK2: Glycerate Kinase | ATP + D-glycerate -> D-Glycerate 2-phosphate + ADP + H+ | cytosol | 2.7.1.165, 2.7.1.31 | WP_001302086.1 or A1WO_RS04185 or A1WO_RS08360 | -
TRSARry: tartronate semialdehyde reductase, NADP | 2-Hydroxy-3-oxopropanoate + H+ + NADPH <-> D-glycerate + NADP+ | cytosol | 1.1.1.60 | (WP_000765839.1 or A1WO_RS00795 or A1WO_RS13835 or WP_001303675.1) or (WP_000765839.1 or A1WO_RS00795 or WP_001303675.1 or A1WO_RS13835) | -
GLXO1: Glyoxylate Oxidase | glyoxylate + H2O + NAD+ -> 2 H+ + NADH + oxalate(2-) | cytosol | - | WP_000153502.1 or WP_016244588.1 or WP_071603492.1 or WP_001075711.1 or WP_071603536.1 | -
GLXS: Glyoxylate synthase, reversible | CoA + H+ + L-malate <-> Acetyl-CoA + glyoxylate + H2O | cytosol | 2.3.3.9 | 1182701.3.950_44.peg | -
FDH: Formate Dehydrogenase | Formate + NAD+ -> CO2 + NADH | cytosol | 1.2.1.2 | A1WO_RS08975 or (A1WO_RS08990 or A1WO_RS08985) or A1WO_RS08980 or A1WO_RS08875 or (A1WO_RS18770 or A1WO_RS18775) or A1WO_RS18785 or A1WO_RS18780 or A1WO_RS18765 | -
GCALDDr: Glycolaldehyde dehydrogenase | glycolaldehyde + H2O + NAD+ <-> glycolate + 2 H+ + NADH | cytosol | 1.2.1.21 | A1WO_RS09260 | -
LCARS: lacaldehyde reductase (S-propane-1,2-diol forming) | H+ + (S)-lactaldehyde + NADH <-> (S)-propane-1,2-diol + NAD+ | cytosol | 1.1.1.77 | (WP_000013588.1 or A1WO_RS02185) or (A1WO_RS02185 or WP_000013588.1) | -
PGLYCP: Phosphoglycolate Phosphatase | 2-phosphonatoglycolate(3-) + H2O -> glycolate + phosphate | cytosol | 3.1.3.18 | WP_001031715.1 or A1WO_RS21455 | -
TARCGLYLi: (R,R)-tartrate carboxy-lyase (D-glycerate-forming), irreversible | H+ + L-tartrate -> CO2 + D-glycerate | cytosol | - | A1WO_RS07540 and A1WO_RS07540 | -
TARTD: L(+)-tartrate dehydratase | L-tartrate -> H2O + Oxaloacetate | cytosol | 4.2.1.32 | A1WO_RS01145 or A1WO_RS01150 | -
TARTRDH: tartrate dehydrogenase | NAD+ + L-tartrate <-> H+ + NADH + Oxaloglycolate | cytosol | 1.1.1.93 | (A1WO_RS07540 and A1WO_RS07540) or (WP_000978509.1 or A1WO_RS07540) | -
TARTRDH2: meso-Tartaric acid:NAD+ oxidoreductase | NAD+ + meso-Tartrate <-> H+ + NADH + Oxaloglycolate | cytosol | 1.1.1.93 | (A1WO_RS07540 and A1WO_RS07540) or (WP_000978509.1 or A1WO_RS07540) | -

Genes: A1WO_RS04855, A1WO_RS08975, A1WO_RS08990, A1WO_RS08985, A1WO_RS08980, A1WO_RS08875, A1WO_RS18770, A1WO_RS18775, A1WO_RS18785, A1WO_RS18780, A1WO_RS18765, A1WO_RS09260, A1WO_RS13845, WP_001096878.1, WP_000153502.1, WP_016244588.1, WP_071603492.1, WP_001075711.1, WP_071603536.1, 1182701.3.950_44.peg, WP_001302086.1, A1WO_RS04185, A1WO_RS08360, A1WO_RS02515, WP_000943556.1, A1WO_RS13840, WP_000013588.1, A1WO_RS02185, WP_001031715.1, A1WO_RS21455, A1WO_RS07540, A1WO_RS01145, A1WO_RS01150, WP_000978509.1, A1WO_RS13835, WP_001303675.1, A1WO_RS00795, WP_000765839.1